479117.4 (emmamglass/ProbioticsAndWomensHealth): Nicotinate and nicotinamide metabolism
Organism: Brevibacterium ravenspurgense
17 reactions and 18 genes.
The model file names no subsystems; reactions are grouped by the subsystem or pathway that their identifiers have in BiGG, VMH, KEGG or MetaCyc, so a group may be only a fragment of its pathway.
The model names genes by KEGG entries, such as bri:FDF13_13040. These are probably homologs, not this organism's own genes.

- ATP + NAD <=> NADP + ADP + H+ in the cytosol. Rxnbwi-19.X (EC 2.7.1.23), encoded by bri:FDF13_13040 or ase:ACPL_6857.
- H2O + NAD => Nicotinamide ribonucleotide + AMP + 2 H+ in the cytosol. NAD diphosphatase (EC 3.6.1.22, 3.6.1.9), encoded by bri:FDF13_09205 or blut:EW640_06280.
- ATP + Nicotinamide ribonucleotide <=> NAD + PPi in the cytosol. Atp:Nicotinamide-Nucleotide Adenylyltransferase, Nucleus (EC 2.7.7.1, 2.7.7.18), encoded by mul:MUL_3692 or bri:FDF13_09720.
- H2O + Nicotinamide ribonucleotide <=> Phosphate + N-Ribosylnicotinamide in the cytosol. Nicotinamide ribonucleotide phosphohydrolase (EC 3.1.3.5), encoded by bri:FDF13_07010 or blin:BLSMQ_0794 or bana:BARAN1_0251.
- N-Ribosylnicotinamide + Phosphate <=> H+ + Nicotinamide + Ribose 1-phosphate in the cytosol. N-Ribosylnicotinamide:orthophosphate ribosyltransferase (EC 2.4.2.1), encoded by bri:FDF13_07250.
- Nicotinamide + H2O <=> Niacin + NH3 in the cytosol. Nicotinamidase (EC 3.5.1.19, 3.5.1.4), encoded by caz:CARG_08560.
- Nicotinate ribonucleotide + PPi <=> PRPP + Niacin in the cytosol. Nicotinate Phosphoribosyltransferase (EC 2.4.2.11), encoded by aaxa:NCTC10138_01451 or bri:FDF13_07640.
- Nicotinate D-ribonucleoside + Phosphate <=> H+ + Niacin + Ribose 1-phosphate in the cytosol. Nicotinate D-ribonucleoside:orthophosphate ribosyltransferase (EC 2.4.2.1), encoded by bri:FDF13_07250.
- H2O + N-Ribosylnicotinamide => beta-D-Ribofuranose + H+ + Nicotinamide in the cytosol. N-ribosylnicotinamide ribohydrolase (EC 3.2.2.-, 3.2.2.1), encoded by ebi:EbC_05640.
- H2O + Nicotinamide ribonucleotide <=> NH3 + Nicotinate ribonucleotide in the cytosol. Nicotinamide-D-ribonucleotide amidohydrolase (EC 3.5.1.42), encoded by blut:EW640_01130.
- H2O + Deamido-NAD <=> AMP + 2 H+ + Nicotinate ribonucleotide in the cytosol. Deamino-NAD+ nucleotidohydrolase (EC 3.6.1.22, 3.6.1.9), encoded by bri:FDF13_09205 or blut:EW640_06280.
- ATP + Nicotinate ribonucleotide => PPi + Deamido-NAD in the cytosol. Atp:Nicotinamide-Nucleotide Adenylyltransferase, Nucleus (EC 2.7.7.1, 2.7.7.18), encoded by mul:MUL_3692 or bri:FDF13_09720.
- Deamido-NAD + ATP + NH3 => NAD + PPi + AMP + 2 H+ in the cytosol. Nad(+) Synthetase (EC 6.3.1.5, 6.3.5.1), encoded by blut:EW640_02380.
- H2O + Nicotinate ribonucleotide => Phosphate + Nicotinate D-ribonucleoside in the cytosol. Nicotinate D-ribonucleotide phosphohydrolase (EC 3.1.3.5), encoded by bri:FDF13_07010 or blin:BLSMQ_0794 or bana:BARAN1_0251.
- Maleate + NH3 <=> Maleamate + H2O in the cytosol. Maleamate Amidohydrolase (EC 3.5.1.107), encoded by nae:BHE16_06020.
- NADP + L-Aspartate <=> Iminoaspartate + NADPH + H+ in the cytosol. L-aspartate:NADP+ oxidoreductase (deaminating) (EC 1.4.1.21), encoded by blin:BLSMQ_3174.
- NAD + L-Aspartate <=> NADH + H+ + Iminoaspartate in the cytosol. L-aspartate:NAD+ oxidoreductase (deaminating) (EC 1.4.1.21), encoded by blin:BLSMQ_3174.

Genes: bri:FDF13_13040, ase:ACPL_6857, caz:CARG_08560, blut:EW640_02380, aaxa:NCTC10138_01451, bri:FDF13_07640, bri:FDF13_09205, blut:EW640_06280, nae:BHE16_06020, mul:MUL_3692, bri:FDF13_09720, bri:FDF13_07250, bri:FDF13_07010, blin:BLSMQ_0794, bana:BARAN1_0251, ebi:EbC_05640, blin:BLSMQ_3174, blut:EW640_01130